Biosynthesis of amino acids - Metapseudomonas otitidis
KEGG pathway poj01230
Organism: Metapseudomonas otitidis (Prokaryotes > Bacteria > other Gammaproteobacteria > Metapseudomonas)
Derived from the reference map by orthology, which does not show that the pathway is active here.
Class: Pathway map

This map presents a modular architecture of the biosynthesis pathways of twenty amino acids, which may be viewed as consisting of the core part and its extensions. The core part is the KEGG module for conversion of three-carbon compounds from glyceraldehyde-3P to pyruvate, together with the pathways around serine and glycine. This KEGG module is the most conserved one in the KEGG MODULE database and is found in almost all the completely sequenced genomes. The extensions are the pathways containing the reaction modules RM001, RM033, RM032, and RM002 for biosynthesis of branched-chain amino acids (left) and basic amino acids (bottom), and the pathways for biosynthesis of histidine and aromatic amino acids (top right). It is interesting to note that the so-called essential amino acids that cannot be synthesized in human and other organisms generally appear in these extensions. Furthermore, the bottom extension of basic amino acids appears to be most divergent containing multiple pathways for lysine biosynthesis and multiple gene sets for arginine biosynthesis.

## Valine/isoleucine biosynthesis, pyruvate => valine / 2-oxobutanoate => isoleucine (module M00019, complete in this genome)
1) Pyruvate => (S)-2-Acetolactate. (S)-2-Acetolactate + CO2 <=> 2 Pyruvate (R00226, EC 2.2.1.6). Catalysed by acetolactate synthase I/II/III large subunit: PtoMrB4_02670, ilvB (PtoMrB4_20910), PtoMrB4_37300, ilvI (PtoMrB4_48120); acetolactate synthase I/III small subunit: ilvH (PtoMrB4_48110).
2) (S)-2-Acetolactate <=> 3-Hydroxy-3-methyl-2-oxobutanoic acid (R05071, EC 1.1.1.86). Catalysed by ketol-acid reductoisomerase: ilvC (PtoMrB4_48090).
3) 3-Hydroxy-3-methyl-2-oxobutanoic acid => (R)-2,3-Dihydroxy-3-methylbutanoate. (R)-2,3-Dihydroxy-3-methylbutanoate + NADP+ <=> 3-Hydroxy-3-methyl-2-oxobutanoic acid + NADPH + H+ (R04440, EC 1.1.1.86). Catalysed by ketol-acid reductoisomerase: ilvC.
Alternative to steps 2-3: (S)-2-Acetolactate => (R)-2,3-Dihydroxy-3-methylbutanoate. (R)-2,3-Dihydroxy-3-methylbutanoate + NADP+ <=> (S)-2-Acetolactate + NADPH + H+ (R04439, EC 1.1.1.86). Catalysed by ketol-acid reductoisomerase: ilvC.
4) (R)-2,3-Dihydroxy-3-methylbutanoate => 3-Methyl-2-oxobutanoic acid. (R)-2,3-Dihydroxy-3-methylbutanoate <=> 3-Methyl-2-oxobutanoic acid + H2O (R04441, EC 4.2.1.9). Catalysed by dihydroxy-acid dehydratase: ilvD (PtoMrB4_03370).
5) 3-Methyl-2-oxobutanoic acid <=> L-Valine. L-Valine + 2-Oxoglutarate <=> 3-Methyl-2-oxobutanoic acid + L-Glutamate (R01214, EC 2.6.1.42). Catalysed by branched-chain amino acid aminotransferase: ilvE (PtoMrB4_51450).
6) New starting compound: 2-Oxobutanoate => (S)-2-Aceto-2-hydroxybutanoate. Pyruvate + 2-Oxobutanoate <=> (S)-2-Aceto-2-hydroxybutanoate + CO2 (R08648, EC 2.2.1.6). Catalysed by acetolactate synthase I/II/III large subunit: PtoMrB4_02670, ilvB, PtoMrB4_37300, ilvI; acetolactate synthase I/III small subunit: ilvH.
7) (S)-2-Aceto-2-hydroxybutanoate <=> (R)-3-Hydroxy-3-methyl-2-oxopentanoate (R05069, EC 1.1.1.86). Catalysed by ketol-acid reductoisomerase: ilvC.
8) (R)-3-Hydroxy-3-methyl-2-oxopentanoate => (R)-2,3-Dihydroxy-3-methylpentanoate. (R)-2,3-Dihydroxy-3-methylpentanoate + NADP+ <=> (R)-3-Hydroxy-3-methyl-2-oxopentanoate + NADPH + H+ (R05068, EC 1.1.1.86). Catalysed by ketol-acid reductoisomerase: ilvC.
9) (R)-2,3-Dihydroxy-3-methylpentanoate => (S)-3-Methyl-2-oxopentanoic acid. (R)-2,3-Dihydroxy-3-methylpentanoate <=> (S)-3-Methyl-2-oxopentanoic acid + H2O (R05070, EC 4.2.1.9). Catalysed by dihydroxy-acid dehydratase: ilvD.
10) (S)-3-Methyl-2-oxopentanoic acid <=> L-Isoleucine. L-Isoleucine + 2-Oxoglutarate <=> (S)-3-Methyl-2-oxopentanoic acid + L-Glutamate (R02199, EC 2.6.1.42). Catalysed by branched-chain amino acid aminotransferase: ilvE.

## Lysine biosynthesis, succinyl-DAP pathway, aspartate => lysine (module M00016, complete in this genome)
1) L-Aspartate => 4-Phospho-L-aspartate. ATP + L-Aspartate <=> ADP + 4-Phospho-L-aspartate (R00480, EC 2.7.2.4). Catalysed by aspartate kinase: PtoMrB4_39990.
2) 4-Phospho-L-aspartate => L-Aspartate 4-semialdehyde. L-Aspartate 4-semialdehyde + Orthophosphate + NADP+ <=> 4-Phospho-L-aspartate + NADPH + H+ (R02291, EC 1.2.1.11). Catalysed by aspartate-semialdehyde dehydrogenase: asd (PtoMrB4_38230).
3) L-Aspartate 4-semialdehyde => (2S,4S)-4-Hydroxy-2,3,4,5-tetrahydrodipicolinate. L-Aspartate 4-semialdehyde + Pyruvate <=> (2S,4S)-4-Hydroxy-2,3,4,5-tetrahydrodipicolinate + H2O (R10147, EC 4.3.3.7). Catalysed by 4-hydroxy-tetrahydrodipicolinate synthase: dapA_2 (PtoMrB4_39920), dapA_3 (PtoMrB4_42390), PtoMrB4_51130.
4) (2S,4S)-4-Hydroxy-2,3,4,5-tetrahydrodipicolinate => 2,3,4,5-Tetrahydrodipicolinate. 2,3,4,5-Tetrahydrodipicolinate + NAD+ + H2O <=> (2S,4S)-4-Hydroxy-2,3,4,5-tetrahydrodipicolinate + NADH + H+ (R04198, EC 1.17.1.8). Catalysed by 4-hydroxy-tetrahydrodipicolinate reductase: dapB (PtoMrB4_48730). Alternatively: 2,3,4,5-Tetrahydrodipicolinate + NADP+ + H2O <=> (2S,4S)-4-Hydroxy-2,3,4,5-tetrahydrodipicolinate + NADPH + H+ (R04199, EC 1.17.1.8). Catalysed by 4-hydroxy-tetrahydrodipicolinate reductase: dapB.
5) 2,3,4,5-Tetrahydrodipicolinate => N-Succinyl-2-L-amino-6-oxoheptanedioate. Succinyl-CoA + 2,3,4,5-Tetrahydrodipicolinate + H2O <=> CoA + N-Succinyl-2-L-amino-6-oxoheptanedioate (R04365, EC 2.3.1.117). Catalysed by 2,3,4,5-tetrahydropyridine-2,6-dicarboxylate N-succinyltransferase: dapD (PtoMrB4_43700).
6) N-Succinyl-2-L-amino-6-oxoheptanedioate => N-Succinyl-LL-2,6-diaminoheptanedioate. N-Succinyl-LL-2,6-diaminoheptanedioate + 2-Oxoglutarate <=> N-Succinyl-2-L-amino-6-oxoheptanedioate + L-Glutamate (R04475, EC 2.6.1.17). Catalysed by acetylornithine/N-succinyldiaminopimelate aminotransferase: PtoMrB4_05590; N-succinyldiaminopimelate aminotransferase: PtoMrB4_43660.
7) N-Succinyl-LL-2,6-diaminoheptanedioate => LL-2,6-Diaminoheptanedioate. N-Succinyl-LL-2,6-diaminoheptanedioate + H2O <=> Succinate + LL-2,6-Diaminoheptanedioate (R02734, EC 3.5.1.18). Catalysed by succinyl-diaminopimelate desuccinylase: dapE (PtoMrB4_43760).
8) LL-2,6-Diaminoheptanedioate <=> meso-2,6-Diaminoheptanedioate (R02735, EC 5.1.1.7). Catalysed by diaminopimelate epimerase: dapF (PtoMrB4_01960).
9) meso-2,6-Diaminoheptanedioate => L-Lysine. meso-2,6-Diaminoheptanedioate <=> L-Lysine + CO2 (R00451, EC 4.1.1.20). Catalysed by diaminopimelate decarboxylase: lysA (PtoMrB4_01970).

## Methionine biosynthesis, aspartate => homoserine => methionine (module M00017, complete in this genome)
1) L-Aspartate => 4-Phospho-L-aspartate. Reaction R00480 (PtoMrB4_39990), as in step 1 of module M00016.
2) 4-Phospho-L-aspartate => L-Aspartate 4-semialdehyde. Reaction R02291 (asd), as in step 2 of module M00016.
3) L-Aspartate 4-semialdehyde => L-Homoserine. L-Homoserine + NAD+ <=> L-Aspartate 4-semialdehyde + NADH + H+ (R01773, EC 1.1.1.3). Catalysed by homoserine dehydrogenase: thrA (PtoMrB4_25570), hom (PtoMrB4_44960). Alternatively: L-Homoserine + NADP+ <=> L-Aspartate 4-semialdehyde + NADPH + H+ (R01775, EC 1.1.1.3). Catalysed by homoserine dehydrogenase: thrA, hom.
4) L-Homoserine => O-Succinyl-L-homoserine. Succinyl-CoA + L-Homoserine <=> CoA + O-Succinyl-L-homoserine (R01777, EC 2.3.1.46). Catalysed by homoserine O-acetyltransferase/O-succinyltransferase: metX (PtoMrB4_03740).
5) O-Succinyl-L-homoserine => L-Cystathionine. O-Succinyl-L-homoserine + L-Cysteine <=> L-Cystathionine + Succinate (R03260, EC 2.5.1.48). Catalysed by cystathionine gamma-synthase: PtoMrB4_25520, mdeA (PtoMrB4_53900).
6) From the product of step 3: L-Homoserine => O-Phospho-L-homoserine. ATP + L-Homoserine <=> ADP + O-Phospho-L-homoserine (R01771, EC 2.7.1.39). Catalysed by phosphoserine / homoserine phosphotransferase: thrH (PtoMrB4_18510); homoserine kinase type II: thrB (PtoMrB4_00960).
7) O-Phospho-L-homoserine => L-Cystathionine. Reaction R13363. No gene is listed for this step.
8) L-Cystathionine => L-Homocysteine. L-Cystathionine + H2O <=> L-Homocysteine + Ammonia + Pyruvate (R01286, EC 4.4.1.13). Catalysed by cysteine-S-conjugate beta-lyase: metC (PtoMrB4_28960).
9) L-Homocysteine => L-Methionine. 5-Methyltetrahydrofolate + L-Homocysteine <=> Tetrahydrofolate + L-Methionine (R00946, EC 2.1.1.13). Catalysed by 5-methyltetrahydrofolate--homocysteine methyltransferase: metH (PtoMrB4_19070). Alternatively: 5-Methyltetrahydropteroyltri-L-glutamate + L-Homocysteine <=> Tetrahydropteroyltri-L-glutamate + L-Methionine (R04405, EC 2.1.1.14). Catalysed by 5-methyltetrahydropteroyltriglutamate--homocysteine methyltransferase: PtoMrB4_08800, metE (PtoMrB4_43920).

## Histidine biosynthesis, PRPP => histidine (module M00026, complete in this genome)
1) 5-Phospho-alpha-D-ribose 1-diphosphate => 1-(5-Phospho-D-ribosyl)-ATP. 1-(5-Phospho-D-ribosyl)-ATP + Diphosphate <=> ATP + 5-Phospho-alpha-D-ribose 1-diphosphate (R01071, EC 2.4.2.17). Catalysed by ATP phosphoribosyltransferase: hisG (PtoMrB4_12090); ATP phosphoribosyltransferase regulatory subunit: hisZ (PtoMrB4_50610).
2) 1-(5-Phospho-D-ribosyl)-ATP => Phosphoribosyl-AMP. 1-(5-Phospho-D-ribosyl)-ATP + H2O <=> Phosphoribosyl-AMP + Diphosphate (R04035, EC 3.6.1.31). Catalysed by phosphoribosyl-ATP pyrophosphohydrolase: hisE (PtoMrB4_52300).
3) Phosphoribosyl-AMP => 5-(5-Phospho-D-ribosylaminoformimino)-1-(5-phosphoribosyl)-imidazole-4-carboxamide. Phosphoribosyl-AMP + H2O <=> 5-(5-Phospho-D-ribosylaminoformimino)-1-(5-phosphoribosyl)-imidazole-4-carboxamide (R04037, EC 3.5.4.19). Catalysed by phosphoribosyl-AMP cyclohydrolase: PtoMrB4_47710, hisI (PtoMrB4_52290).
4) 5-(5-Phospho-D-ribosylaminoformimino)-1-(5-phosphoribosyl)-imidazole-4-carboxamide <=> N-(5'-Phospho-D-1'-ribulosylformimino)-5-amino-1-(5''-phospho-D-ribosyl)-4-imidazolecarboxamide (R04640, EC 5.3.1.16). Catalysed by phosphoribosylformimino-5-aminoimidazole carboxamide ribotide isomerase: hisA (PtoMrB4_52910).
5) N-(5'-Phospho-D-1'-ribulosylformimino)-5-amino-1-(5''-phospho-D-ribosyl)-4-imidazolecarboxamide => D-erythro-1-(Imidazol-4-yl)glycerol 3-phosphate. N-(5'-Phospho-D-1'-ribulosylformimino)-5-amino-1-(5''-phospho-D-ribosyl)-4-imidazolecarboxamide + L-Glutamine <=> D-erythro-1-(Imidazol-4-yl)glycerol 3-phosphate + 1-(5'-Phosphoribosyl)-5-amino-4-imidazolecarboxamide + L-Glutamate (R04558, EC 4.3.2.10). Catalysed by imidazole glycerol-phosphate synthase subunit HisF: hisF (PtoMrB4_36490), hisF1 (PtoMrB4_52890); imidazole glycerol-phosphate synthase subunit HisH: hisH (PtoMrB4_36500), hisH1 (PtoMrB4_52930).
6) D-erythro-1-(Imidazol-4-yl)glycerol 3-phosphate => 3-(Imidazol-4-yl)-2-oxopropyl phosphate. D-erythro-1-(Imidazol-4-yl)glycerol 3-phosphate <=> 3-(Imidazol-4-yl)-2-oxopropyl phosphate + H2O (R03457, EC 4.2.1.19). Catalysed by imidazoleglycerol-phosphate dehydratase: hisB (PtoMrB4_52940).
7) 3-(Imidazol-4-yl)-2-oxopropyl phosphate => L-Histidinol phosphate. L-Histidinol phosphate + 2-Oxoglutarate <=> 3-(Imidazol-4-yl)-2-oxopropyl phosphate + L-Glutamate (R03243, EC 2.6.1.9). Catalysed by histidinol-phosphate aminotransferase: hisC1 (PtoMrB4_12110), PtoMrB4_26900, hisC2 (PtoMrB4_38660).
8) L-Histidinol phosphate => L-Histidinol. L-Histidinol phosphate + H2O <=> L-Histidinol + Orthophosphate (R03013, EC 3.1.3.15). Catalysed by histidinol-phosphatase: PtoMrB4_08570; histidinol-phosphatase: PtoMrB4_03210, PtoMrB4_39260.
9) L-Histidinol => L-Histidinal. L-Histidinol + NAD+ <=> L-Histidinal + NADH + H+ (R03012, EC 1.1.1.23). Catalysed by histidinol dehydrogenase: hisD (PtoMrB4_12100).
10) L-Histidinal => L-Histidine. L-Histidinal + H2O + NAD+ <=> L-Histidine + NADH + H+ (R01163, EC 1.1.1.23). Catalysed by histidinol dehydrogenase: hisD.

## Shikimate pathway, phosphoenolpyruvate + erythrose-4P => chorismate (module M00022, complete in this genome)
1) Phosphoenolpyruvate + D-Erythrose 4-phosphate => 2-Dehydro-3-deoxy-D-arabino-heptonate 7-phosphate. Phosphoenolpyruvate + D-Erythrose 4-phosphate + H2O <=> 2-Dehydro-3-deoxy-D-arabino-heptonate 7-phosphate + Orthophosphate (R01826, EC 2.5.1.54). Catalysed by 3-deoxy-7-phosphoheptulonate synthase: PtoMrB4_08140, PtoMrB4_18420, PtoMrB4_34700.
2) 2-Dehydro-3-deoxy-D-arabino-heptonate 7-phosphate => 3-Dehydroquinate. 2-Dehydro-3-deoxy-D-arabino-heptonate 7-phosphate <=> 3-Dehydroquinate + Orthophosphate (R03083, EC 4.2.3.4). Catalysed by 3-dehydroquinate synthase: PtoMrB4_28660, aroB (PtoMrB4_52020).
3) 3-Dehydroquinate => 3-Dehydroshikimate. 3-Dehydroquinate <=> 3-Dehydroshikimate + H2O (R03084, EC 4.2.1.10). Catalysed by 3-dehydroquinate dehydratase II: aroQ1 (PtoMrB4_07550), aroQ2 (PtoMrB4_30520).
4) 3-Dehydroshikimate => Shikimate. Shikimate + NADP+ <=> 3-Dehydroshikimate + NADPH + H+ (R02413, EC 1.1.1.25). Catalysed by shikimate dehydrogenase: aroE_1 (PtoMrB4_00250), PtoMrB4_24570.
5) Shikimate => Shikimate 3-phosphate. ATP + Shikimate <=> ADP + Shikimate 3-phosphate (R02412, EC 2.7.1.71). Catalysed by shikimate kinase: aroK (PtoMrB4_52030).
6) Shikimate 3-phosphate => 5-O-(1-Carboxyvinyl)-3-phosphoshikimate. Phosphoenolpyruvate + Shikimate 3-phosphate <=> Orthophosphate + 5-O-(1-Carboxyvinyl)-3-phosphoshikimate (R03460, EC 2.5.1.19). Catalysed by cyclohexadieny/prephenate dehydrogenase / 3-phosphoshikimate 1-carboxyvinyltransferase: aroA (PtoMrB4_38650).
7) 5-O-(1-Carboxyvinyl)-3-phosphoshikimate => Chorismate. 5-O-(1-Carboxyvinyl)-3-phosphoshikimate <=> Chorismate + Orthophosphate (R01714, EC 4.2.3.5). Catalysed by chorismate synthase: aroC (PtoMrB4_32430).

## Tryptophan biosynthesis, chorismate => tryptophan (module M00023, complete in this genome)
1) Chorismate => Anthranilate. Chorismate + Ammonia <=> Anthranilate + Pyruvate + H2O (R00985, EC 4.1.3.27). Catalysed by anthranilate synthase component I: trpE (PtoMrB4_06230); anthranilate synthase component II: trpG (PtoMrB4_06240). Alternatively: Chorismate + L-Glutamine <=> Anthranilate + Pyruvate + L-Glutamate (R00986, EC 4.1.3.27). Catalysed by anthranilate synthase component I: trpE; anthranilate synthase component II: trpG.
2) Anthranilate => N-(5-Phospho-D-ribosyl)anthranilate. N-(5-Phospho-D-ribosyl)anthranilate + Diphosphate <=> Anthranilate + 5-Phospho-alpha-D-ribose 1-diphosphate (R01073, EC 2.4.2.18). Catalysed by anthranilate phosphoribosyltransferase: trpD (PtoMrB4_06250).
3) N-(5-Phospho-D-ribosyl)anthranilate <=> 1-(2-Carboxyphenylamino)-1-deoxy-D-ribulose 5-phosphate (R03509, EC 5.3.1.24). Catalysed by phosphoribosylanthranilate isomerase: trpF (PtoMrB4_38190).
4) 1-(2-Carboxyphenylamino)-1-deoxy-D-ribulose 5-phosphate => Indoleglycerol phosphate. 1-(2-Carboxyphenylamino)-1-deoxy-D-ribulose 5-phosphate <=> Indoleglycerol phosphate + CO2 + H2O (R03508, EC 4.1.1.48). Catalysed by indole-3-glycerol phosphate synthase: trpC (PtoMrB4_06260).
5) Indoleglycerol phosphate => L-Tryptophan. L-Serine + Indoleglycerol phosphate <=> L-Tryptophan + D-Glyceraldehyde 3-phosphate + H2O (R02722, EC 4.2.1.20). Catalysed by tryptophan synthase alpha chain: trpA (PtoMrB4_00380); tryptophan synthase beta chain: trpB (PtoMrB4_00390).

## Ornithine biosynthesis, glutamate => ornithine (module M00028, complete in this genome)
1) L-Glutamate => N-Acetyl-L-glutamate. Acetyl-CoA + L-Glutamate <=> CoA + N-Acetyl-L-glutamate (R00259, EC 2.3.1.1). Catalysed by glutamate N-acetyltransferase / amino-acid N-acetyltransferase: argJ (PtoMrB4_12560); amino-acid N-acetyltransferase: argA (PtoMrB4_53640); N-acetylglutamate synthase: PtoMrB4_11220.
2) N-Acetyl-L-glutamate => N-Acetyl-L-glutamate 5-phosphate. ATP + N-Acetyl-L-glutamate <=> ADP + N-Acetyl-L-glutamate 5-phosphate (R02649, EC 2.7.2.8). Catalysed by acetylglutamate kinase: argB (PtoMrB4_01610).
3) N-Acetyl-L-glutamate 5-phosphate => N-Acetyl-L-glutamate 5-semialdehyde. N-Acetyl-L-glutamate 5-semialdehyde + Orthophosphate + NADP+ <=> N-Acetyl-L-glutamate 5-phosphate + NADPH + H+ (R03443, EC 1.2.1.38). Catalysed by N-acetyl-gamma-glutamyl-phosphate reductase: argC (PtoMrB4_53680).
4) N-Acetyl-L-glutamate 5-semialdehyde => N-Acetylornithine. N-Acetylornithine + 2-Oxoglutarate <=> N-Acetyl-L-glutamate 5-semialdehyde + L-Glutamate (R02283, EC 2.6.1.11). Catalysed by acetylornithine/N-succinyldiaminopimelate aminotransferase: PtoMrB4_05590.
5) N-Acetylornithine => L-Ornithine. N-Acetylornithine + H2O <=> Acetate + L-Ornithine (R00669, EC 3.5.1.16). Catalysed by acetylornithine deacetylase: argE (PtoMrB4_34040), PtoMrB4_49340, PtoMrB4_53650. Alternatively: N-Acetylornithine + L-Glutamate <=> L-Ornithine + N-Acetyl-L-glutamate (R02282, EC 2.3.1.35). Catalysed by glutamate N-acetyltransferase / amino-acid N-acetyltransferase: argJ.

## Glycolysis, core module involving three-carbon compounds (module M00002, complete in this genome)
1) Glycerone phosphate <=> D-Glyceraldehyde 3-phosphate. D-Glyceraldehyde 3-phosphate <=> Glycerone phosphate (R01015, EC 5.3.1.1). Catalysed by triosephosphate isomerase (TIM): tpiA (PtoMrB4_48630).
2) D-Glyceraldehyde 3-phosphate <=> 3-Phospho-D-glyceroyl phosphate. D-Glyceraldehyde 3-phosphate + Orthophosphate + NAD+ <=> 3-Phospho-D-glyceroyl phosphate + NADH + H+ (R01061, EC 1.2.1.12). Catalysed by glyceraldehyde 3-phosphate dehydrogenase (phosphorylating): gapA (PtoMrB4_14690), PtoMrB4_17420.
3) 3-Phospho-D-glyceroyl phosphate <=> 3-Phospho-D-glycerate. ATP + 3-Phospho-D-glycerate <=> ADP + 3-Phospho-D-glyceroyl phosphate (R01512, EC 2.7.2.3). Catalysed by phosphoglycerate kinase: pgk (PtoMrB4_04220).
4) 3-Phospho-D-glycerate <=> 2-Phospho-D-glycerate. 2-Phospho-D-glycerate <=> 3-Phospho-D-glycerate (R01518, EC 5.4.2.12). Catalysed by 2,3-bisphosphoglycerate-independent phosphoglycerate mutase: gpmI (PtoMrB4_52820).
5) 2-Phospho-D-glycerate <=> Phosphoenolpyruvate. 2-Phospho-D-glycerate <=> Phosphoenolpyruvate + H2O (R00658, EC 4.2.1.11). Catalysed by enolase 1/2/3: eno (PtoMrB4_43420).
6) Phosphoenolpyruvate => Pyruvate. ATP + Pyruvate <=> ADP + Phosphoenolpyruvate (R00200, EC 2.7.1.40). Catalysed by pyruvate kinase: pykA (PtoMrB4_13340), pykF (PtoMrB4_35820).

## Pentose phosphate pathway, non-oxidative phase, fructose-6P => ribose-5P (module M00007, complete in this genome)
1) D-Fructose 6-phosphate + D-Glyceraldehyde 3-phosphate <=> D-Erythrose 4-phosphate + D-Xylulose 5-phosphate (R01067, EC 2.2.1.1). Catalysed by transketolase: tktA (PtoMrB4_04200).
2) D-Erythrose 4-phosphate + D-Fructose 6-phosphate <=> Sedoheptulose 7-phosphate + D-Glyceraldehyde 3-phosphate. Sedoheptulose 7-phosphate + D-Glyceraldehyde 3-phosphate <=> D-Erythrose 4-phosphate + D-Fructose 6-phosphate (R08575, EC 2.2.1.2). Catalysed by transaldolase: tal (PtoMrB4_21300).
3) Sedoheptulose 7-phosphate + D-Glyceraldehyde 3-phosphate <=> D-Ribose 5-phosphate + D-Xylulose 5-phosphate (R01641, EC 2.2.1.1). Catalysed by transketolase: tktA.
4) D-Xylulose 5-phosphate <=> D-Ribulose 5-phosphate. D-Ribulose 5-phosphate <=> D-Xylulose 5-phosphate (R01529, EC 5.1.3.1). Catalysed by ribulose-phosphate 3-epimerase: rpe (PtoMrB4_06210).
5) D-Ribulose 5-phosphate <=> D-Ribose 5-phosphate. D-Ribose 5-phosphate <=> D-Ribulose 5-phosphate (R01056, EC 5.3.1.6). Catalysed by ribose 5-phosphate isomerase A: rpiA (PtoMrB4_03160).

## Serine biosynthesis, glycerate-3P => serine (module M00020, complete in this genome)
1) 3-Phospho-D-glycerate <=> 3-Phosphonooxypyruvate. 3-Phospho-D-glycerate + NAD+ <=> 3-Phosphonooxypyruvate + NADH + H+ (R01513, EC 1.1.1.95). Catalysed by D-3-phosphoglycerate dehydrogenase / 2-oxoglutarate reductase: serA (PtoMrB4_02980).
2) 3-Phosphonooxypyruvate <=> O-Phospho-L-serine. O-Phospho-L-serine + 2-Oxoglutarate <=> 3-Phosphonooxypyruvate + L-Glutamate (R04173, EC 2.6.1.52). Catalysed by phosphoserine aminotransferase: serC (PtoMrB4_38680).
3) O-Phospho-L-serine => L-Serine. O-Phospho-L-serine + H2O <=> L-Serine + Orthophosphate (R00582, EC 3.1.3.3). Catalysed by phosphoserine phosphatase: PtoMrB4_50830; phosphoserine / homoserine phosphotransferase: thrH.

## Phenylalanine biosynthesis, chorismate => phenylpyruvate => phenylalanine (module M00024, complete in this genome)
1) Chorismate <=> Prephenate (R01715, EC 5.4.99.5). Catalysed by chorismate mutase / prephenate dehydratase: pheA (PtoMrB4_38670).
2) Prephenate => Phenylpyruvate. Prephenate <=> Phenylpyruvate + H2O + CO2 (R01373, EC 4.2.1.51). Catalysed by chorismate mutase / prephenate dehydratase: pheA.
3) Phenylpyruvate => L-Phenylalanine. L-Phenylalanine + 2-Oxoglutarate <=> Phenylpyruvate + L-Glutamate (R00694, EC 2.6.1.1, 2.6.1.57, 2.6.1.9). Catalysed by aspartate aminotransferase: phhC (PtoMrB4_41870); histidinol-phosphate aminotransferase: hisC1, PtoMrB4_26900, hisC2; aromatic-amino-acid transaminase: aspC (PtoMrB4_38410).

## Tyrosine biosynthesis, chorismate => arogenate => tyrosine (module M00040, complete in this genome)
1) Chorismate => Prephenate. Reaction R01715 (pheA), as in step 1 of module M00024.
2) Prephenate => L-Arogenate. Oxaloacetate + L-Arogenate <=> L-Aspartate + Prephenate (R01731, EC 2.6.1.57). Catalysed by aromatic-amino-acid transaminase: aspC.
3) L-Arogenate => L-Tyrosine. L-Arogenate + NAD+ <=> L-Tyrosine + CO2 + NADH + H+ (R00732, EC 1.3.1.43). Catalysed by cyclohexadieny/prephenate dehydrogenase / 3-phosphoshikimate 1-carboxyvinyltransferase: aroA.

## Citrate cycle, first carbon oxidation, oxaloacetate => 2-oxoglutarate (module M00010, complete in this genome)
1) Oxaloacetate + Acetyl-CoA => Citrate. Citrate + CoA <=> Acetyl-CoA + H2O + Oxaloacetate (R00351, EC 2.3.3.1, 2.3.3.5). Catalysed by citrate synthase: gltA (PtoMrB4_35440); 2-methylcitrate synthase: prpC (PtoMrB4_18650).
2) Citrate => Isocitrate. Citrate <=> cis-Aconitate + H2O (R01325, EC 4.2.1.3). Catalysed by aconitate hydratase 2 / 2-methylisocitrate dehydratase: acnB (PtoMrB4_18860); aconitate hydratase A / 2-methylisocitrate dehydratase: acnA (PtoMrB4_33890). Then: Isocitrate <=> cis-Aconitate + H2O (R01900, EC 4.2.1.3). Catalysed by aconitate hydratase 2 / 2-methylisocitrate dehydratase: acnB; aconitate hydratase A / 2-methylisocitrate dehydratase: acnA. Alternatively: Citrate <=> Isocitrate (R01324, EC 4.2.1.3). Catalysed by aconitate hydratase 2 / 2-methylisocitrate dehydratase: acnB; aconitate hydratase A / 2-methylisocitrate dehydratase: acnA.
3) Isocitrate => 2-Oxoglutarate. Isocitrate + NADP+ <=> Oxalosuccinate + NADPH + H+ (R01899, EC 1.1.1.42). Catalysed by isocitrate dehydrogenase: idh (PtoMrB4_22810), icd (PtoMrB4_22820). Then: Oxalosuccinate <=> 2-Oxoglutarate + CO2 (R00268, EC 1.1.1.42). Catalysed by isocitrate dehydrogenase: idh, icd. Alternatively: Isocitrate + NADP+ <=> 2-Oxoglutarate + CO2 + NADPH + H+ (R00267, EC 1.1.1.42). Catalysed by isocitrate dehydrogenase: idh, icd.

## Proline biosynthesis, glutamate => proline (module M00015, complete in this genome)
1) L-Glutamate => L-Glutamyl 5-phosphate. ATP + L-Glutamate <=> ADP + L-Glutamyl 5-phosphate (R00239, EC 2.7.2.11). Catalysed by glutamate 5-kinase: proB (PtoMrB4_10740).
2) L-Glutamyl 5-phosphate => L-Glutamate 5-semialdehyde. L-Glutamate 5-semialdehyde + Orthophosphate + NADP+ <=> L-Glutamyl 5-phosphate + NADPH + H+ (R03313, EC 1.2.1.41). Catalysed by glutamate-5-semialdehyde dehydrogenase: proA (PtoMrB4_09270).
3) L-Glutamate 5-semialdehyde => (S)-1-Pyrroline-5-carboxylate. L-Glutamate 5-semialdehyde <=> (S)-1-Pyrroline-5-carboxylate + H2O (R03314). Non-enzymatic.
4) (S)-1-Pyrroline-5-carboxylate => L-Proline. L-Proline + NADP+ <=> (S)-1-Pyrroline-5-carboxylate + NADPH + H+ (R01251, EC 1.5.1.2). Catalysed by pyrroline-5-carboxylate reductase: proC (PtoMrB4_03790).

## Arginine biosynthesis, ornithine => arginine (module M00844, complete in this genome)
1) Carbamoyl phosphate + L-Ornithine => L-Citrulline. Carbamoyl phosphate + L-Ornithine <=> Orthophosphate + L-Citrulline (R01398, EC 2.1.3.3). Catalysed by ornithine carbamoyltransferase: argF (PtoMrB4_43840), arcB (PtoMrB4_53280).
2) L-Citrulline + L-Aspartate => N-(L-Arginino)succinate. ATP + L-Citrulline + L-Aspartate <=> AMP + Diphosphate + N-(L-Arginino)succinate (R01954, EC 6.3.4.5). Catalysed by argininosuccinate synthase: argG (PtoMrB4_13990).
3) N-(L-Arginino)succinate => L-Arginine + Fumarate. N-(L-Arginino)succinate <=> Fumarate + L-Arginine (R01086, EC 4.3.2.1). Catalysed by argininosuccinate lyase: argH (PtoMrB4_02070).

## Cysteine biosynthesis, serine => cysteine (module M00021, complete in this genome)
1) L-Serine => O-Acetyl-L-serine. L-Serine + Acetyl-CoA <=> O-Acetyl-L-serine + CoA (R00586, EC 2.3.1.30). Catalysed by serine O-acetyltransferase: PtoMrB4_21440, PtoMrB4_37640, PtoMrB4_38530, PtoMrB4_45570.
2) O-Acetyl-L-serine + Hydrogen sulfide => L-Cysteine. O-Acetyl-L-serine + Hydrogen sulfide <=> L-Cysteine + Acetate (R00897, EC 2.5.1.47). Catalysed by cysteine synthase: cysK (PtoMrB4_18000), PtoMrB4_37650.

## Tyrosine biosynthesis, chorismate => HPP => tyrosine (module M00025, partly present)
1) Chorismate => Prephenate. Reaction R01715 (pheA), as in step 1 of module M00024.
2) Prephenate => 3-(4-Hydroxyphenyl)pyruvate. Prephenate + NAD+ <=> 3-(4-Hydroxyphenyl)pyruvate + CO2 + NADH + H+ (R01728, EC 1.3.1.12). Catalysed by cyclohexadieny/prephenate dehydrogenase / 3-phosphoshikimate 1-carboxyvinyltransferase: aroA.
3) 3-(4-Hydroxyphenyl)pyruvate => L-Tyrosine. L-Tyrosine + 2-Oxoglutarate <=> 3-(4-Hydroxyphenyl)pyruvate + L-Glutamate (R00734, EC 2.6.1.1, 2.6.1.57, 2.6.1.9). Catalysed by aspartate aminotransferase: phhC; histidinol-phosphate aminotransferase: hisC1, PtoMrB4_26900, hisC2; aromatic-amino-acid transaminase: aspC.

## Isoleucine biosynthesis, pyruvate => 2-oxobutanoate (module M00535, partly present)
1) Pyruvate => (R)-2-Methylmalate. Reaction R07399. No gene is listed for this step.
2) (R)-2-Methylmalate => 2-Methylmaleate. (R)-2-Methylmalate <=> 2-Methylmaleate + H2O (R03896, EC 4.2.1.35). Catalysed by 3-isopropylmalate/(R)-2-methylmalate dehydratase large subunit: leuC_1 (PtoMrB4_38270), leuC_2 (PtoMrB4_49080); 3-isopropylmalate/(R)-2-methylmalate dehydratase small subunit: leuD_1 (PtoMrB4_38260), leuD_2 (PtoMrB4_49090).
3) 2-Methylmaleate => D-erythro-3-Methylmalate. 2-Methylmaleate + H2O <=> D-erythro-3-Methylmalate (R03898, EC 4.2.1.35). Catalysed by 3-isopropylmalate/(R)-2-methylmalate dehydratase large subunit: leuC_1, leuC_2; 3-isopropylmalate/(R)-2-methylmalate dehydratase small subunit: leuD_1, leuD_2.
4) D-erythro-3-Methylmalate => 2-Oxobutanoate. 2-Oxobutanoate + CO2 + NADH + H+ <=> D-erythro-3-Methylmalate + NAD+ (R00994, EC 1.1.1.85). Catalysed by 3-isopropylmalate dehydrogenase: leuB (PtoMrB4_38240).

## Further reactions
N-Acetyl-L-citrulline => L-Citrulline. N-Acetyl-L-citrulline + H2O <=> Acetate + L-Citrulline (R09107, EC 3.5.1.16). Catalysed by acetylornithine deacetylase: argE, PtoMrB4_49340, PtoMrB4_53650.
L-Threonine => 2-Oxobutanoate. L-Threonine <=> 2-Oxobutanoate + Ammonia (R00996, EC 4.3.1.19). Catalysed by threonine dehydratase: ilvA1_1 (PtoMrB4_03170), ilvA1_2 (PtoMrB4_10030); L-serine/L-threonine ammonia-lyase: PtoMrB4_31540.
L-Methionine => S-Adenosyl-L-methionine. Orthophosphate + Diphosphate + S-Adenosyl-L-methionine <=> ATP + L-Methionine + H2O (R00177, EC 2.5.1.6). Catalysed by S-adenosylmethionine synthetase: metK (PtoMrB4_04160).
O-Phospho-L-homoserine => L-Threonine. O-Phospho-L-homoserine + H2O <=> L-Threonine + Orthophosphate (R01466, EC 4.2.3.1). Catalysed by threonine synthase: thrC_1 (PtoMrB4_25550), thrC_2 (PtoMrB4_44950).
D-Fructose 1,6-bisphosphate <=> D-Glyceraldehyde 3-phosphate. D-Fructose 1,6-bisphosphate <=> Glycerone phosphate + D-Glyceraldehyde 3-phosphate (R01068, EC 4.1.2.13). Catalysed by fructose-bisphosphate aldolase, class II: fba (PtoMrB4_04250).
L-Arogenate => L-Phenylalanine. L-Arogenate <=> L-Phenylalanine + H2O + CO2 (R00691, EC 4.2.1.51). Catalysed by chorismate mutase / prephenate dehydratase: pheA.
D-Ribose 5-phosphate => 5-Phospho-alpha-D-ribose 1-diphosphate. ATP + D-Ribose 5-phosphate <=> AMP + 5-Phospho-alpha-D-ribose 1-diphosphate (R01049, EC 2.7.6.1). Catalysed by ribose-phosphate pyrophosphokinase: prs (PtoMrB4_47640).
L-Aspartate 4-semialdehyde => L-2,4-Diaminobutanoate. L-Glutamate + L-Aspartate 4-semialdehyde <=> 2-Oxoglutarate + L-2,4-Diaminobutanoate (R06977, EC 2.6.1.76). Catalysed by diaminobutyrate-2-oxoglutarate transaminase: pvdH (PtoMrB4_30960).
Pyruvate => Oxaloacetate. ATP + Pyruvate + HCO3- <=> ADP + Orthophosphate + Oxaloacetate (R00344, EC 6.4.1.1). Catalysed by pyruvate carboxylase subunit A: PtoMrB4_54910; pyruvate carboxylase subunit B: PtoMrB4_54920.
3-Methyl-2-oxobutanoic acid => alpha-Isopropylmalate. alpha-Isopropylmalate + CoA <=> Acetyl-CoA + 3-Methyl-2-oxobutanoic acid + H2O (R01213, EC 2.3.3.13). Catalysed by 2-isopropylmalate synthase: leuA_1 (PtoMrB4_45350), leuA_2 (PtoMrB4_47930).
alpha-Isopropylmalate => (2R,3S)-3-Isopropylmalate. (2R,3S)-3-Isopropylmalate <=> alpha-Isopropylmalate (R10170, EC 4.2.1.33). Catalysed by 3-isopropylmalate/(R)-2-methylmalate dehydratase large subunit: leuC_1, leuC_2; 3-isopropylmalate/(R)-2-methylmalate dehydratase small subunit: leuD_1, leuD_2.
(2R,3S)-3-Isopropylmalate => 4-Methyl-2-oxopentanoate. (2R,3S)-3-Isopropylmalate + NAD+ <=> 4-Methyl-2-oxopentanoate + CO2 + NADH + H+ (R10052, EC 1.1.1.85). Catalysed by 3-isopropylmalate dehydrogenase: leuB.
L-Aspartate <=> Oxaloacetate. L-Aspartate + 2-Oxoglutarate <=> Oxaloacetate + L-Glutamate (R00355, EC 2.6.1.1). Catalysed by aspartate aminotransferase: phhC.
L-Aspartate => L-Asparagine. ATP + L-Aspartate + L-Glutamine + H2O <=> AMP + Diphosphate + L-Asparagine + L-Glutamate (R00578, EC 6.3.5.4). Catalysed by asparagine synthase (glutamine-hydrolysing): PtoMrB4_24420.
L-Glutamate => L-Glutamine. ATP + L-Glutamate + Ammonia <=> ADP + Orthophosphate + L-Glutamine (R00253, EC 6.3.1.2). Catalysed by glutamine synthetase: PtoMrB4_02770, spuB (PtoMrB4_02790), PtoMrB4_05730, PtoMrB4_36760, PtoMrB4_44100, glnA (PtoMrB4_52720), PtoMrB4_55410.
L-Glutamine => L-Glutamate. 2 L-Glutamate + NADP+ <=> L-Glutamine + 2-Oxoglutarate + NADPH + H+ (R00114, EC 1.4.1.13). Catalysed by glutamate synthase (NADPH) large chain: gltB (PtoMrB4_52000); glutamate synthase (NADPH) small chain: gltD (PtoMrB4_51990).
L-Threonine <=> Glycine. L-Threonine <=> Glycine + Acetaldehyde (R00751, EC 4.1.2.48). Catalysed by threonine aldolase: ltaE (PtoMrB4_04780), PtoMrB4_40010.
Glycine <=> L-Serine. 5,10-Methylenetetrahydrofolate + Glycine + H2O <=> Tetrahydrofolate + L-Serine (R00945, EC 2.1.2.1). Catalysed by glycine hydroxymethyltransferase: glyA1 (PtoMrB4_04810), glyA2 (PtoMrB4_10420).
L-Serine => Pyruvate. L-Serine <=> Pyruvate + Ammonia (R00220, EC 4.3.1.17, 4.3.1.19). Catalysed by L-serine dehydratase: sdaB_1 (PtoMrB4_04500), sdaA (PtoMrB4_31790), sdaB_2 (PtoMrB4_34050); threonine dehydratase: ilvA1_1, ilvA1_2; L-serine/L-threonine ammonia-lyase: PtoMrB4_31540.
2-Oxoglutarate <=> L-Glutamate. L-Alanine + 2-Oxoglutarate <=> Pyruvate + L-Glutamate (R00258, EC 2.6.1.2). Catalysed by alanine-synthesizing transaminase: PtoMrB4_32260.
(S)-1-Pyrroline-5-carboxylate => L-Proline. L-Proline + NAD+ <=> (S)-1-Pyrroline-5-carboxylate + NADH + H+ (R01248, EC 1.5.1.2). Catalysed by pyrroline-5-carboxylate reductase: proC.
O-Phospho-L-serine => L-Cysteine. O-Phospho-L-serine + Hydrogen sulfide <=> L-Cysteine + Orthophosphate (R07274, EC 2.5.1.47). Catalysed by cysteine synthase: cysK, PtoMrB4_37650.
L-Phenylalanine => L-Tyrosine. Tetrahydrobiopterin + L-Phenylalanine + Oxygen <=> Dihydrobiopterin + L-Tyrosine + H2O (R01795, EC 1.14.16.1). Catalysed by phenylalanine-4-hydroxylase: phhA (PtoMrB4_41850).
O-Acetyl-L-serine => S-Sulfo-L-cysteine. O-Acetyl-L-serine + Thiosulfate <=> S-Sulfo-L-cysteine + Acetate (R03132, EC 2.5.1.144). Catalysed by S-sulfo-L-cysteine synthase (O-acetyl-L-serine-dependent): PtoMrB4_42910.
L-Histidinol => L-Histidine. L-Histidinol + 2 NAD+ + H2O <=> L-Histidine + 2 NADH + 2 H+ (R01158, EC 1.1.1.23). Catalysed by histidinol dehydrogenase: hisD.
L-Leucine <=> 4-Methyl-2-oxopentanoate. L-Leucine + 2-Oxoglutarate <=> 4-Methyl-2-oxopentanoate + L-Glutamate (R01090, EC 2.6.1.42). Catalysed by branched-chain amino acid aminotransferase: ilvE.

## Modules complete in this genome
Valine/isoleucine biosynthesis, pyruvate => valine / 2-oxobutanoate => isoleucine (M00019)
Serine biosynthesis, glycerate-3P => serine (M00020)
Cysteine biosynthesis, serine => cysteine (M00021)
Shikimate pathway, phosphoenolpyruvate + erythrose-4P => chorismate (M00022)
Tryptophan biosynthesis, chorismate => tryptophan (M00023)
Phenylalanine biosynthesis, chorismate => phenylpyruvate => phenylalanine (M00024)
Histidine biosynthesis, PRPP => histidine (M00026)
Ornithine biosynthesis, glutamate => ornithine (M00028)
Tyrosine biosynthesis, chorismate => arogenate => tyrosine (M00040)
Citrate cycle, first carbon oxidation, oxaloacetate => 2-oxoglutarate (M00010)
Glycolysis, core module involving three-carbon compounds (M00002)
PRPP biosynthesis, ribose-5P => PRPP (M00005)
Pentose phosphate pathway, non-oxidative phase, fructose-6P => ribose-5P (M00007)
Proline biosynthesis, glutamate => proline (M00015)
Lysine biosynthesis, succinyl-DAP pathway, aspartate => lysine (M00016)
Methionine biosynthesis, aspartate => homoserine => methionine (M00017)
Threonine biosynthesis, aspartate => homoserine => threonine (M00018)
Isoleucine biosynthesis, threonine => 2-oxobutanoate => isoleucine (M00570)
Leucine biosynthesis, 2-oxoisovalerate => 2-oxoisocaproate (M00432)
Arginine biosynthesis, ornithine => arginine (M00844)
